One subsystem of 1768.0 (lanl/friendlyNets), a genome-scale metabolic model of Mycobacterium kansasii: 3 reactions and 8 genes.
The model file names no subsystems; reactions are grouped by the subsystem or pathway that their identifiers have in BiGG, VMH, KEGG or MetaCyc, so a group may be only a fragment of its pathway.

1. glutathione gamma-glutamylaminopeptidase, EC 2.3.2.2, 3.4.19.13
   GSH + H2O <=> L-Glutamate + Cys-Gly  (cytosol)
   Genes: WP_023368141.1 or WP_023368143.1

2. L-Glutamate:L-cysteine gamma-ligase (ADP-forming), EC 6.3.2.2
   L-Glutamate + L-Cysteine + ATP => Phosphate + gamma-Glutamylcysteine + ADP + H+  (cytosol)
   Genes: WP_023368701.1

3. L-cysteinylglycine dipeptidase, EC 3.4.11.1, 3.4.11.2, 3.4.11.23
   H2O + Cys-Gly <=> Glycine + L-Cysteine  (cytosol)
   Genes: WP_036392948.1 or WP_023371008.1 or WP_023372372.1 or WP_023373061.1 or WP_023364936.1

Subsystem: Glutathione metabolism